One subsystem of Lactobacillus ingluviei str. Autruche 4 (Tjmoutinho/Lactobacillus), a genome-scale metabolic model of Limosilactobacillus ingluviei str. Autruche 4: 97 reactions and 64 genes.
The model file names no subsystems; reactions are grouped by the subsystem or pathway that their identifiers have in BiGG, VMH, KEGG or MetaCyc, so a group may be only a fragment of its pathway.

reaction | equation | compartment | EC | gene rule | PMID
hydrogenase (ubiquinone-8: 2 protons) | 2 H+ [cytosol] + H2 [cytosol] + Ubiquinone-8 [cytosol] → 2 H+ [extracellular] + Ubiquinol-8 [cytosol] | several | 1.18.99.1 | 1203076_._3_._peg_._512 | -
L-methionine R-oxide transport via ABC system | H2O [cytosol] + ATP [cytosol] + L-methionine R-oxide [extracellular] → ADP [cytosol] + Phosphate [cytosol] + H+ [cytosol] + L-methionine R-oxide [cytosol] | several | - | (1203076_._3_._peg_._1505 or 1203076_._3_._peg_._1515 or 1203076_._3_._peg_._1619) and 1203076_._3_._peg_._1507 | -
Lead (Pb+2) ABC transporter | H2O [cytosol] + ATP [cytosol] + Pb [cytosol] → ADP [cytosol] + Phosphate [cytosol] + H+ [cytosol] + Pb [extracellular] | several | - | 1203076_._3_._peg_._1558 or 1203076_._3_._peg_._1588 or 1203076_._3_._peg_._1869 or 1203076_._3_._peg_._907 | -
glycine transport in/out via proton symport | Glycine [extracellular] + H+ [extracellular] ⇌ Glycine [cytosol] + H+ [cytosol] | several | 2.A.3.1.- | 1203076_._3_._peg_._1283 or 1203076_._3_._peg_._694 | -
oligopeptide-transporting ATPase | H2O [cytosol] + ATP [cytosol] + L-alanylglycine [extracellular] → ADP [cytosol] + Phosphate [cytosol] + H+ [cytosol] + L-alanylglycine [cytosol] | several | 3.6.3.23, 3.A.1.5.- | 1203076_._3_._peg_._1037 or 1203076_._3_._peg_._1039 or 1203076_._3_._peg_._1038 or 1203076_._3_._peg_._1041 | -
Dipeptide transport via ABC system (ala-thr) | H2O [cytosol] + ATP [cytosol] + ala-L-Thr-L [extracellular] → ADP [cytosol] + Phosphate [cytosol] + H+ [cytosol] + ala-L-Thr-L [cytosol] | several | 3.A.1.5.- | 1203076_._3_._peg_._1037 or 1203076_._3_._peg_._1039 or 1203076_._3_._peg_._1038 or 1203076_._3_._peg_._1041 | -
Dipeptide transport via ABC system (ala-glu) | H2O [cytosol] + ATP [cytosol] + ala-L-glu-L [extracellular] → ADP [cytosol] + Phosphate [cytosol] + H+ [cytosol] + ala-L-glu-L [cytosol] | several | 3.A.1.5.- | 1203076_._3_._peg_._1037 or 1203076_._3_._peg_._1039 or 1203076_._3_._peg_._1038 or 1203076_._3_._peg_._1041 | -
salicin transport via PEP:Pyr PTS | Phosphoenolpyruvate [cytosol] + Salicin [extracellular] ⇌ Pyruvate [cytosol] + Salicin-6P [cytosol] | several | - | 1203076_._3_._peg_._1261 or 1203076_._3_._peg_._1884 | -
D-glucosamine transport via PEP:Pyr PTS | Phosphoenolpyruvate [cytosol] + GLUM [extracellular] ⇌ Pyruvate [cytosol] + D-Glucosamine phosphate [cytosol] | several | - | 1203076_._3_._peg_._1261 or 1203076_._3_._peg_._1884 | -
D-fructose transport via PEP:Pyr PTS | Phosphoenolpyruvate [cytosol] + D-Fructose [extracellular] ⇌ Pyruvate [cytosol] + D-fructose-1-phosphate [cytosol] | several | - | 1203076_._3_._peg_._1261 or 1203076_._3_._peg_._1884 | -
mannitol transport via PEP:Pyr PTS | Phosphoenolpyruvate [cytosol] + D-Mannitol [extracellular] ⇌ Pyruvate [cytosol] + D-mannitol-1-phosphate [cytosol] | several | - | 1203076_._3_._peg_._1261 or 1203076_._3_._peg_._1884 | -
maltose transport via PEP:Pyr PTS | Phosphoenolpyruvate [cytosol] + Maltose [extracellular] ⇌ Pyruvate [cytosol] + maltose-6-phosphate [cytosol] | several | - | 1203076_._3_._peg_._1261 or 1203076_._3_._peg_._1884 | -
sucrose transport via PEP:Pyr PTS | Phosphoenolpyruvate [cytosol] + Sucrose [extracellular] ⇌ Pyruvate [cytosol] + 6-Phosphosucrose [cytosol] | several | - | (1203076_._3_._peg_._1261 or 1203076_._3_._peg_._1884) and 1203076_._3_._peg_._547 and 1203076_._3_._peg_._547 | -
Galactitol transport via PEP:Pyr PTS | Phosphoenolpyruvate [cytosol] + Dulcose [extracellular] ⇌ Pyruvate [cytosol] + Galactitol 1-phosphate [cytosol] | several | - | (1203076_._3_._peg_._1261 or 1203076_._3_._peg_._1884) and 1203076_._3_._peg_._1453 | -
N-Acetyl-D-glucosamine transport via PEP:Pyr PTS | Phosphoenolpyruvate [cytosol] + N-Acetyl-D-glucosamine [extracellular] ⇌ Pyruvate [cytosol] + N-Acetyl-D-glucosamine 6-phosphate [cytosol] | several | - | 1203076_._3_._peg_._1261 or 1203076_._3_._peg_._1884 | -
arbutin transport via PEP:Pyr PTS | Phosphoenolpyruvate [cytosol] + Ursin [extracellular] ⇌ Pyruvate [cytosol] + Arbutin-6P [cytosol] | several | - | 1203076_._3_._peg_._1261 or 1203076_._3_._peg_._1884 | -
D-sorbitol transport via PEP:Pyr PTS | Phosphoenolpyruvate [cytosol] + Sorbitol [extracellular] ⇌ Pyruvate [cytosol] + Sorbitol 6-phosphate [cytosol] | several | - | 1203076_._3_._peg_._1261 or 1203076_._3_._peg_._1884 | -
D-mannose transport via PEP:Pyr PTS | Phosphoenolpyruvate [cytosol] + D-Mannose [extracellular] ⇌ Pyruvate [cytosol] + D-mannose-6-phosphate [cytosol] | several | - | 1203076_._3_._peg_._1528 or ((1203076_._3_._peg_._1261 or 1203076_._3_._peg_._1884) and 1203076_._3_._peg_._1529 and 1203076_._3_._peg_._1530 and 1203076_._3_._peg_._1530) | -
D-glucose transport via PEP:Pyr PTS | D-Glucose [extracellular] + Phosphoenolpyruvate [cytosol] ⇌ Pyruvate [cytosol] + D-glucose-6-phosphate [cytosol] | several | - | 1203076_._3_._peg_._1261 or 1203076_._3_._peg_._1884 | -
trehalose transport via PEP:Pyr PTS | Phosphoenolpyruvate [cytosol] + TRHL [extracellular] ⇌ Pyruvate [cytosol] + Trehalose 6-phosphate [cytosol] | several | - | (1203076_._3_._peg_._1261 or 1203076_._3_._peg_._1884) and 1203076_._3_._peg_._1635 and 1203076_._3_._peg_._1635 | -
Cadmium-translocating P-type ATPase | H2O [cytosol] + ATP [cytosol] + Cd2+ [cytosol] → ADP [cytosol] + Phosphate [cytosol] + H+ [cytosol] + Cd2+ [extracellular] | several | 3.6.3.3, 3.6.3.46, 3.A.3.-.- | 1203076_._3_._peg_._1558 or 1203076_._3_._peg_._1588 or 1203076_._3_._peg_._1869 or 1203076_._3_._peg_._907 | -
H2Ot5 | H2O [cytosol] → H2O [extracellular] | several | - | - | -
Na+/glutamate symport | L-Glutamate [extracellular] + Na+ [extracellular] ⇌ L-Glutamate [cytosol] + Na+ [cytosol] | several | - | 1203076_._3_._peg_._1212 | -
glycerol-3-phosphate transport in via proton symport | H+ [extracellular] + Glycerol-3-phosphate [extracellular] ⇌ H+ [cytosol] + Glycerol-3-phosphate [cytosol] | several | - | 1203076_._3_._peg_._1260 | -
L-arabinose transport via proton symport | H+ [extracellular] + L-Arabinose [extracellular] ⇌ H+ [cytosol] + L-Arabinose [cytosol] | several | - | 1203076_._3_._peg_._1459 | -
oligopeptide-transporting ATPase | H2O [cytosol] + ATP [cytosol] + Cys-Gly [extracellular] → ADP [cytosol] + Phosphate [cytosol] + H+ [cytosol] + Cys-Gly [cytosol] | several | 3.6.3.23, 3.A.1.5.- | 1203076_._3_._peg_._1037 or 1203076_._3_._peg_._1039 or 1203076_._3_._peg_._1038 or 1203076_._3_._peg_._1041 | -
D-gluconate transport via proton symport, reversible | H+ [extracellular] + GLCN [extracellular] ⇌ H+ [cytosol] + GLCN [cytosol] | several | - | 1203076_._3_._peg_._851 | -
Ammonia transport via diffusion | NH3 [extracellular] ⇌ NH3 [cytosol] | several | - | 1203076_._3_._peg_._270 | -
arginine/ornithine antiporter | L-Arginine [extracellular] + Ornithine [cytosol] ⇌ L-Arginine [cytosol] + Ornithine [extracellular] | several | - | 1203076_._3_._peg_._1004 or 1203076_._3_._peg_._1879 or 1203076_._3_._peg_._224 or 1203076_._3_._peg_._989 | -
iron (II) transport via ABC system | H2O [cytosol] + ATP [cytosol] + Fe2+ [extracellular] → ADP [cytosol] + Phosphate [cytosol] + H+ [cytosol] + Fe2+ [cytosol] | several | - | 1203076_._3_._peg_._1106 | -
NMN permease | Nicotinamide ribonucleotide [extracellular] ⇌ Nicotinamide ribonucleotide [cytosol] | several | - | 1203076_._3_._peg_._97 | -
oligopeptide-transporting ATPase | H2O [cytosol] + ATP [cytosol] + Gly-Met [extracellular] → ADP [cytosol] + Phosphate [cytosol] + H+ [cytosol] + Gly-Met [cytosol] | several | 3.6.3.23, 3.A.1.5.- | 1203076_._3_._peg_._1037 or 1203076_._3_._peg_._1039 or 1203076_._3_._peg_._1038 or 1203076_._3_._peg_._1041 | -
phosphate-transporting ATPase | H2O [cytosol] + ATP [cytosol] + Phosphate [extracellular] ⇌ ADP [cytosol] + 2 Phosphate [cytosol] + H+ [cytosol] | several | 3.6.3.27, 3.A.1.7.-, 7.3.2.1 | 1203076_._3_._peg_._696 and 1203076_._3_._peg_._697 and 1203076_._3_._peg_._698 and 1203076_._3_._peg_._699 | -
nonpolar-amino-acid-transporting ATPase | H2O [cytosol] + ATP [cytosol] + L-Methionine [extracellular] → ADP [cytosol] + Phosphate [cytosol] + L-Methionine [cytosol] + H+ [cytosol] | several | 3.6.3.22 | (1203076_._3_._peg_._1505 or 1203076_._3_._peg_._1515 or 1203076_._3_._peg_._1619) and 1203076_._3_._peg_._1507 | -
cytochrome oxidase bo3 (ubiquinol-8: 2.5 protons) | 0.5 O2 [cytosol] + 2.5 H+ [cytosol] + Ubiquinol-8 [cytosol] → H2O [cytosol] + 2.5 H+ [extracellular] + Ubiquinone-8 [cytosol] | several | - | 1203076_._3_._peg_._511 and 1203076_._3_._peg_._512 | -
zinc transport via ABC system | H2O [cytosol] + ATP [cytosol] + Zn2+ [extracellular] → ADP [cytosol] + Phosphate [cytosol] + Zn2+ [cytosol] + H+ [cytosol] | several | 3.A.1.15.-, 7.2.2.s | 1203076_._3_._peg_._1417 | -
oligopeptide-transporting ATPase | H2O [cytosol] + ATP [cytosol] + ala-L-asp-L [extracellular] → ADP [cytosol] + Phosphate [cytosol] + H+ [cytosol] + ala-L-asp-L [cytosol] | several | 3.6.3.23, 3.A.1.5.- | 1203076_._3_._peg_._1037 or 1203076_._3_._peg_._1039 or 1203076_._3_._peg_._1038 or 1203076_._3_._peg_._1041 | -
Gly-Phe ABC transporters | H2O [cytosol] + ATP [cytosol] + Gly-Phe [extracellular] → ADP [cytosol] + Phosphate [cytosol] + H+ [cytosol] + Gly-Phe [cytosol] | several | 3.A.1.5.- | 1203076_._3_._peg_._1037 or 1203076_._3_._peg_._1039 or 1203076_._3_._peg_._1038 or 1203076_._3_._peg_._1041 | -
D-serine transport via proton symport | H+ [extracellular] + D-Serine [extracellular] ⇌ H+ [cytosol] + D-Serine [cytosol] | several | 2.A.3.1.- | 1203076_._3_._peg_._1283 or 1203076_._3_._peg_._694 | -
SERt2 | L-Serine [extracellular] + H+ [extracellular] ⇌ L-Serine [cytosol] + H+ [cytosol] | several | 2.A.42.-.- | 1203076_._3_._peg_._1283 or 1203076_._3_._peg_._694 | -
D-xylose transport in via proton symport | H+ [extracellular] + Xylose [extracellular] ⇌ H+ [cytosol] + Xylose [cytosol] | several | - | 1203076_._3_._peg_._1459 or 1203076_._3_._peg_._1483 or 1203076_._3_._peg_._1498 | -
D-methionine transport via ABC system | H2O [cytosol] + ATP [cytosol] + D-Methionine [extracellular] → ADP [cytosol] + Phosphate [cytosol] + H+ [cytosol] + D-Methionine [cytosol] | several | 7.4.2.j | (1203076_._3_._peg_._1505 or 1203076_._3_._peg_._1515 or 1203076_._3_._peg_._1619) and 1203076_._3_._peg_._1507 | -
Butyro-betaine ABC transport | H2O [cytosol] + ATP [cytosol] + Butyro-betaine [extracellular] → ADP [cytosol] + Phosphate [cytosol] + H+ [cytosol] + Butyro-betaine [cytosol] | several | - | 1203076_._3_._peg_._1278 and 1203076_._3_._peg_._1279 and 1203076_._3_._peg_._1279 | -
Gly-Cys ABC transporters | H2O [cytosol] + ATP [cytosol] + Gly-Cys [extracellular] → ADP [cytosol] + Phosphate [cytosol] + H+ [cytosol] + Gly-Cys [cytosol] | several | 3.A.1.5.- | 1203076_._3_._peg_._1037 or 1203076_._3_._peg_._1039 or 1203076_._3_._peg_._1038 or 1203076_._3_._peg_._1041 | -
Xanthine ion-coupled transport | H+ [extracellular] + XAN [extracellular] ⇌ H+ [cytosol] + XAN [cytosol] | several | 2.A.40.-.- | 1203076_._3_._peg_._162 | -
oligopeptide-transporting ATPase | H2O [cytosol] + ATP [cytosol] + Gly-Gln [extracellular] → ADP [cytosol] + Phosphate [cytosol] + H+ [cytosol] + Gly-Gln [cytosol] | several | 3.6.3.23, 3.A.1.5.- | 1203076_._3_._peg_._1037 or 1203076_._3_._peg_._1039 or 1203076_._3_._peg_._1038 or 1203076_._3_._peg_._1041 | -
riboflavin transport in via proton symport | H+ [extracellular] + Riboflavin [extracellular] ⇌ H+ [cytosol] + Riboflavin [cytosol] | several | - | 1203076_._3_._peg_._251 | -
D-alanine transport via proton symport | H+ [extracellular] + D-Alanine [extracellular] ⇌ H+ [cytosol] + D-Alanine [cytosol] | several | 2.A.3.1.- | (1203076_._3_._peg_._1283 or 1203076_._3_._peg_._694) or (1203076_._3_._peg_._1283 or 1203076_._3_._peg_._694) | -
D-galactose transport in via proton symport | H+ [extracellular] + Galactose [extracellular] ⇌ H+ [cytosol] + Galactose [cytosol] | several | - | 1203076_._3_._peg_._1459 or 1203076_._3_._peg_._1478 | -
L-lysine reversible transport via proton symport | L-Lysine [extracellular] + H+ [extracellular] ⇌ L-Lysine [cytosol] + H+ [cytosol] | several | - | 1203076_._3_._peg_._1697 or 1203076_._3_._peg_._844 | -
Glycine betaine transport via ABC system | H2O [cytosol] + ATP [cytosol] + BET [extracellular] → ADP [cytosol] + Phosphate [cytosol] + H+ [cytosol] + BET [cytosol] | several | 3.A.1.12.- | (1203076_._3_._peg_._1278 and 1203076_._3_._peg_._1279 and 1203076_._3_._peg_._1279) or 1203076_._3_._peg_._1278 | -
Gly-Try ABC transporters | H2O [cytosol] + ATP [cytosol] + Gly-Tyr [extracellular] → ADP [cytosol] + Phosphate [cytosol] + H+ [cytosol] + Gly-Tyr [cytosol] | several | 3.A.1.5.- | 1203076_._3_._peg_._1037 or 1203076_._3_._peg_._1039 or 1203076_._3_._peg_._1038 or 1203076_._3_._peg_._1041 | -
ATP phosphohydrolase (ferric-ion-transporting) | H2O [cytosol] + ATP [cytosol] + fe3 [extracellular] → ADP [cytosol] + Phosphate [cytosol] + H+ [cytosol] + fe3 [cytosol] | several | 3.6.3.30, 7.2.2.e | - | -
Proton sodium antiport | H+ [cytosol] + Na+ [extracellular] ⇌ H+ [extracellular] + Na+ [cytosol] | several | - | 1203076_._3_._peg_._1372 or 1203076_._3_._peg_._1534 or (1203076_._3_._peg_._1512 and 1203076_._3_._peg_._1534) | -
manganese transport in via proton symport | Mn2+ [extracellular] + H+ [extracellular] → Mn2+ [cytosol] + H+ [cytosol] | several | 2.A.55.-.- | 1203076_._3_._peg_._1177 | -
cobalt transport in/out via permease (no H+) | Co2+ [cytosol] ⇌ Co2+ [extracellular] | several | - | 1203076_._3_._peg_._1296 | -
arsenobetaine transport in via ABC system | H2O [cytosol] + ATP [cytosol] + ARSENOBETAINE [extracellular] → ADP [cytosol] + Phosphate [cytosol] + H+ [cytosol] + ARSENOBETAINE [cytosol] | several | - | 1203076_._3_._peg_._1278 and 1203076_._3_._peg_._1279 and 1203076_._3_._peg_._1279 | -
L-methionine S-oxide transport via ABC system | H2O [cytosol] + ATP [cytosol] + L-Methionine S-oxide [extracellular] → ADP [cytosol] + Phosphate [cytosol] + H+ [cytosol] + L-Methionine S-oxide [cytosol] | several | - | (1203076_._3_._peg_._1505 or 1203076_._3_._peg_._1515 or 1203076_._3_._peg_._1619) and 1203076_._3_._peg_._1507 | -
chlorideion transport out via diffusion | Cl- [cytosol] ⇌ Cl- [extracellular] | several | - | 1203076_._3_._peg_._564 | -
Transport of a-ketoglutarate, extracellular | 2-Oxoglutarate [extracellular] + H+ [extracellular] ⇌ 2-Oxoglutarate [cytosol] + H+ [cytosol] | several | 2.A.1.6.- | 1203076_._3_._peg_._1451 | -
Mercury (Hg+2) ABC transporter | H2O [cytosol] + ATP [cytosol] + Hg2+ [cytosol] → ADP [cytosol] + Phosphate [cytosol] + H+ [cytosol] + Hg2+ [extracellular] | several | - | 1203076_._3_._peg_._1558 or 1203076_._3_._peg_._1588 or 1203076_._3_._peg_._1869 or 1203076_._3_._peg_._907 | -
oligopeptide-transporting ATPase | H2O [cytosol] + ATP [cytosol] + Ala-Leu [extracellular] → ADP [cytosol] + Phosphate [cytosol] + H+ [cytosol] + Ala-Leu [cytosol] | several | 3.6.3.23, 3.A.1.5.- | 1203076_._3_._peg_._1037 or 1203076_._3_._peg_._1039 or 1203076_._3_._peg_._1038 or 1203076_._3_._peg_._1041 | -
oligopeptide-transporting ATPase | H2O [cytosol] + ATP [cytosol] + gly-asp-L [extracellular] → ADP [cytosol] + Phosphate [cytosol] + H+ [cytosol] + gly-asp-L [cytosol] | several | 3.6.3.23 | 1203076_._3_._peg_._1037 or 1203076_._3_._peg_._1039 or 1203076_._3_._peg_._1038 or 1203076_._3_._peg_._1041 | -
cytochrome oxidase bd (menaquinol-8: 2 protons) | 0.5 O2 [cytosol] + 2 H+ [cytosol] + Menaquinol 8 [cytosol] → H2O [cytosol] + 2 H+ [extracellular] + Menaquinone 8 [cytosol] | several | - | 1203076_._3_._peg_._512 or 1203076_._3_._peg_._511 | -
Hypoxanthine ion-coupled transport | H+ [extracellular] + HYXN [extracellular] ⇌ H+ [cytosol] + HYXN [cytosol] | several | - | 1203076_._3_._peg_._1194 | -
Crotono-betaine ABC transport | H2O [cytosol] + ATP [cytosol] + crotonobetaine [extracellular] → ADP [cytosol] + Phosphate [cytosol] + H+ [cytosol] + crotonobetaine [cytosol] | several | - | 1203076_._3_._peg_._1278 and 1203076_._3_._peg_._1279 and 1203076_._3_._peg_._1279 | -
Dipeptide transport via ABC system (gly-pro-L) | H2O [cytosol] + ATP [cytosol] + gly-pro-L [extracellular] → ADP [cytosol] + Phosphate [cytosol] + H+ [cytosol] + gly-pro-L [cytosol] | several | 3.A.1.5.- | 1203076_._3_._peg_._1037 or 1203076_._3_._peg_._1039 or 1203076_._3_._peg_._1038 or 1203076_._3_._peg_._1041 | -
Gly-Leu ABC transporters | H2O [cytosol] + ATP [cytosol] + Gly-Leu [extracellular] → ADP [cytosol] + Phosphate [cytosol] + H+ [cytosol] + Gly-Leu [cytosol] | several | 3.A.1.5.- | 1203076_._3_._peg_._1037 or 1203076_._3_._peg_._1039 or 1203076_._3_._peg_._1038 or 1203076_._3_._peg_._1041 | -
Biotin ABC transporter | H2O [cytosol] + ATP [cytosol] + BIOT [extracellular] → ADP [cytosol] + Phosphate [cytosol] + H+ [cytosol] + BIOT [cytosol] | several | - | 1203076_._3_._peg_._854 | -
O2 transport via diffusion | O2 [extracellular] ⇌ O2 [cytosol] | several | - | - | -
Dipeptide transport via ABC system (gly-glu) | H2O [cytosol] + ATP [cytosol] + gly-glu-L [extracellular] → ADP [cytosol] + Phosphate [cytosol] + H+ [cytosol] + gly-glu-L [cytosol] | several | - | 1203076_._3_._peg_._1037 or 1203076_._3_._peg_._1039 or 1203076_._3_._peg_._1038 or 1203076_._3_._peg_._1041 | -
oligopeptide-transporting ATPase | H2O [cytosol] + ATP [cytosol] + Ala-Gln [extracellular] → ADP [cytosol] + Phosphate [cytosol] + H+ [cytosol] + Ala-Gln [cytosol] | several | 3.6.3.23, 3.A.1.5.- | 1203076_._3_._peg_._1037 or 1203076_._3_._peg_._1039 or 1203076_._3_._peg_._1038 or 1203076_._3_._peg_._1041 | -
Uracil permease | H+ [extracellular] + Uracil [extracellular] ⇌ H+ [cytosol] + Uracil [cytosol] | several | 2.A.40.-.- | 1203076_._3_._peg_._203 | -
ATP phosphohydrolase (polar-amino-acid-importing) | H2O [cytosol] + ATP [cytosol] + L-Glutamine [extracellular] → ADP [cytosol] + Phosphate [cytosol] + L-Glutamine [cytosol] + H+ [cytosol] | several | 3.6.3.21, 7.4.2.1 | 1203076_._3_._peg_._1282 | -
Dipeptide transport via ABC system (met-ala) | H2O [cytosol] + ATP [cytosol] + met-L-ala-L [extracellular] → ADP [cytosol] + Phosphate [cytosol] + H+ [cytosol] + met-L-ala-L [cytosol] | several | 3.A.1.5.- | 1203076_._3_._peg_._1037 or 1203076_._3_._peg_._1039 or 1203076_._3_._peg_._1038 or 1203076_._3_._peg_._1041 | -
Dipeptide transport via ABC system (gly-asn) | H2O [cytosol] + ATP [cytosol] + gly-asn-L [extracellular] → ADP [cytosol] + Phosphate [cytosol] + H+ [cytosol] + gly-asn-L [cytosol] | several | 3.A.1.5.- | 1203076_._3_._peg_._1037 or 1203076_._3_._peg_._1039 or 1203076_._3_._peg_._1038 or 1203076_._3_._peg_._1041 | -
Potassium uptake | K+ [extracellular] ⇌ K+ [cytosol] | several | 1.A.1.-.- | 1203076_._3_._peg_._1738 | -
Lactose transport via proton symport | H+ [extracellular] + LACT [extracellular] ⇌ H+ [cytosol] + LACT [cytosol] | several | - | 1203076_._3_._peg_._1468 | -
oligopeptide-transporting ATPase | H2O [cytosol] + ATP [cytosol] + Ala-His [extracellular] → ADP [cytosol] + Phosphate [cytosol] + H+ [cytosol] + Ala-His [cytosol] | several | 3.6.3.23, 3.A.1.5.- | 1203076_._3_._peg_._1037 or 1203076_._3_._peg_._1039 or 1203076_._3_._peg_._1038 or 1203076_._3_._peg_._1041 | -
thiamine transport via ABC system | H2O [cytosol] + ATP [cytosol] + Thiamin [extracellular] → ADP [cytosol] + Phosphate [cytosol] + H+ [cytosol] + Thiamin [cytosol] | several | 7.6.2.p | 1203076_._3_._peg_._1536 and 1203076_._3_._peg_._1537 | -
CO2 transporter via diffusion | CO2 [extracellular] ⇌ CO2 [cytosol] | several | - | - | -
calcium transport in/out via proton antiporter | Ca2+ [extracellular] + H+ [cytosol] → Ca2+ [cytosol] + H+ [extracellular] | several | 2.A.19.-.- | - | -
Heme transport via ABC system | H2O [cytosol] + ATP [cytosol] + Heme [extracellular] → ADP [cytosol] + Phosphate [cytosol] + Heme [cytosol] + H+ [cytosol] | several | - | - | -
Octadecanoate transport via proton symport | H+ [extracellular] + ocdca [extracellular] → H+ [cytosol] + ocdca [cytosol] | several | - | - | -
spermidine transport via ABC system | H2O [cytosol] + ATP [cytosol] + Spermidine [extracellular] → ADP [cytosol] + Phosphate [cytosol] + H+ [cytosol] + Spermidine [cytosol] | several | 3.6.3.31 | - | -
L-tryptophan transport in via proton symport | L-Tryptophan [extracellular] + H+ [extracellular] → L-Tryptophan [cytosol] + H+ [cytosol] | several | 2.A.3.1.- | - | -
folate transport via proton simport | H+ [extracellular] + Folate [extracellular] → H+ [cytosol] + Folate [cytosol] | several | - | - | -
sulfate transport in via proton symport | Sulfate [extracellular] + H+ [extracellular] → Sulfate [cytosol] + H+ [cytosol] | several | 2.A.53.-.- | - | -
Menaquinone transport | Menaquinone 7 [extracellular] → Menaquinone 7 [cytosol] | several | - | - | -
4-Hydroxybenzoate transport via proton symport | H+ [extracellular] + 4-Hydroxybenzoate [extracellular] → H+ [cytosol] + 4-Hydroxybenzoate [cytosol] | several | - | - | -
Pantothenate sodium symporter | PAN [extracellular] + Na+ [extracellular] → PAN [cytosol] + Na+ [cytosol] | several | - | - | -
Branched chain amino acid:H+ symporter (Isoleucine) | H+ [extracellular] + L-Isoleucine [extracellular] → H+ [cytosol] + L-Isoleucine [cytosol] | several | - | - | -
L-valine transport in via proton symport | H+ [extracellular] + L-Valine [extracellular] → H+ [cytosol] + L-Valine [cytosol] | several | - | - | -
Copper transport via ABC system | H2O [cytosol] + ATP [cytosol] + Cu2+ [extracellular] → ADP [cytosol] + Phosphate [cytosol] + Cu2+ [cytosol] + H+ [cytosol] | several | - | 1203076_._3_._peg_._1558 or 1203076_._3_._peg_._1588 or 1203076_._3_._peg_._1869 or 1203076_._3_._peg_._907 | -
Copper-transporting ATPase | H2O [cytosol] + ATP [cytosol] + Cu2+ [cytosol] → ADP [cytosol] + Phosphate [cytosol] + Cu2+ [extracellular] + H+ [cytosol] | several | 3.6.3.-, 3.6.3.4, 3.A.3.-.- | 1203076_._3_._peg_._1558 or 1203076_._3_._peg_._1588 or 1203076_._3_._peg_._1869 or 1203076_._3_._peg_._907 | -
Mg2+-importing ATPase | H2O [cytosol] + ATP [cytosol] + Mg [extracellular] → ADP [cytosol] + Phosphate [cytosol] + H+ [cytosol] + Mg [cytosol] | several | 3.6.3.2, 7.2.2.m | - | -
magnesium transport in/out via permease (no H+) | Mg [cytosol] ⇌ Mg [extracellular] | several | 1.A.35.-.- | 1203076_._3_._peg_._1296 | -

Genes: 1203076_._3_._peg_._512, 1203076_._3_._peg_._1505, 1203076_._3_._peg_._1515, 1203076_._3_._peg_._1619, 1203076_._3_._peg_._1507, 1203076_._3_._peg_._1558, 1203076_._3_._peg_._1588, 1203076_._3_._peg_._1869, 1203076_._3_._peg_._907, 1203076_._3_._peg_._1283, 1203076_._3_._peg_._694, 1203076_._3_._peg_._1037, 1203076_._3_._peg_._1039, 1203076_._3_._peg_._1038, 1203076_._3_._peg_._1041, 1203076_._3_._peg_._1261, 1203076_._3_._peg_._1884, 1203076_._3_._peg_._1212, 1203076_._3_._peg_._1260, 1203076_._3_._peg_._1459, 1203076_._3_._peg_._851, 1203076_._3_._peg_._270, 1203076_._3_._peg_._1004, 1203076_._3_._peg_._1879, 1203076_._3_._peg_._224, 1203076_._3_._peg_._989, 1203076_._3_._peg_._1106, 1203076_._3_._peg_._97, 1203076_._3_._peg_._696, 1203076_._3_._peg_._697, 1203076_._3_._peg_._698, 1203076_._3_._peg_._699, 1203076_._3_._peg_._511, 1203076_._3_._peg_._1417, 1203076_._3_._peg_._547, 1203076_._3_._peg_._1453, 1203076_._3_._peg_._1483, 1203076_._3_._peg_._1498, 1203076_._3_._peg_._1278, 1203076_._3_._peg_._1279, 1203076_._3_._peg_._162, 1203076_._3_._peg_._251, 1203076_._3_._peg_._1478, 1203076_._3_._peg_._1528, 1203076_._3_._peg_._1529, 1203076_._3_._peg_._1530, 1203076_._3_._peg_._1697, 1203076_._3_._peg_._844, 1203076_._3_._peg_._1372, 1203076_._3_._peg_._1534, 1203076_._3_._peg_._1512, 1203076_._3_._peg_._1177, 1203076_._3_._peg_._1296, 1203076_._3_._peg_._564, 1203076_._3_._peg_._1451, 1203076_._3_._peg_._1635, 1203076_._3_._peg_._1194, 1203076_._3_._peg_._854, 1203076_._3_._peg_._203, 1203076_._3_._peg_._1282, 1203076_._3_._peg_._1738, 1203076_._3_._peg_._1468, 1203076_._3_._peg_._1536, 1203076_._3_._peg_._1537

Subsystem: Transport